One subsystem of KBase model GCF_000018205.1, a genome-scale metabolic model of Rickettsia akari str. Hartford: 15 reactions and 13 genes.
The model file names no subsystems; reactions are grouped by the subsystem or pathway that their identifiers have in BiGG, VMH, KEGG or MetaCyc, so a group may be only a fragment of its pathway.

1. glycerol-3-phosphate transport in via proton symport
   H+ [extracellular space] + Glycerol-3-phosphate [extracellular space] ⇌ H+ [cytosol] + Glycerol-3-phosphate [cytosol]
   Genes: A1C_RS00405

2. cytochrome oxidase bo3 (ubiquinol-8: 2.5 protons)
   0.5 O2 [cytosol] + 2.5 H+ [cytosol] + Ubiquinol-8 [cytosol] → H2O [cytosol] + 2.5 H+ [extracellular space] + Ubiquinone-8 [cytosol]
   Genes: (A1C_RS01445 and A1C_RS01450) or A1C_RS00850 or (A1C_RS01770 and A1C_RS01775)

3. Mg2+-importing ATPase, EC 3.6.3.2, 7.2.2.m
   H2O [cytosol] + ATP [cytosol] + Mg [extracellular space] → ADP [cytosol] + Phosphate [cytosol] + H+ [cytosol] + Mg [cytosol]

4. cytochrome-c oxidase (H+/e- = 2), EC 1.9.3.1
   0.5 O2 [cytosol] + 6 H+ [cytosol] + 2 Cytochrome c2+ [cytosol] ⇌ H2O [cytosol] + 4 H+ [extracellular space] + 2 Cytochrome c3+ [cytosol]
   Genes: A1C_RS01245 and A1C_RS03815 and A1C_RS02725 and A1C_RS02710

5. TYRt6, EC 2.A.3.1.-
   H+ [extracellular space] + L-Tyrosine [extracellular space] ⇌ H+ [cytosol] + L-Tyrosine [cytosol]
   Genes: A1C_RS03590

6. Biotin ABC transporter
   H2O [cytosol] + ATP [cytosol] + BIOT [extracellular space] → ADP [cytosol] + Phosphate [cytosol] + H+ [cytosol] + BIOT [cytosol]
   Genes: A1C_RS03290

7. O2 transport via diffusion
   O2 [extracellular space] ⇌ O2 [cytosol]

8. CO2 transporter via diffusion
   CO2 [extracellular space] ⇌ CO2 [cytosol]

9. sulfate transport in via proton symport, EC 2.A.53.-.-
   Sulfate [extracellular space] + H+ [extracellular space] → Sulfate [cytosol] + H+ [cytosol]

10. cobalt transport in/out via permease (no H+)
   Co2+ [extracellular space] → Co2+ [cytosol]

11. Ammonia transport via diffusion
   NH3 [extracellular space] → NH3 [cytosol]

12. Copper transport via ABC system
   H2O [cytosol] + ATP [cytosol] + Cu2+ [extracellular space] → ADP [cytosol] + Phosphate [cytosol] + Cu2+ [cytosol] + H+ [cytosol]

13. chlorideion transport out via diffusion
   Cl- [extracellular space] → Cl- [cytosol]

14. EX_pro_L_e
   L-Proline [cytosol] ⇌ L-Proline [extracellular space]
   Genes: A1C_RS04435

15. L-proline transport in via proton symport
   H+ [extracellular space] + L-Proline [extracellular space] ⇌ H+ [cytosol] + L-Proline [cytosol]
   Genes: A1C_RS04435

Genes: A1C_RS00405, A1C_RS01445, A1C_RS01450, A1C_RS00850, A1C_RS01770, A1C_RS01775, A1C_RS04435, A1C_RS01245, A1C_RS03815, A1C_RS02725, A1C_RS02710, A1C_RS03590, A1C_RS03290

Subsystem: Transport